type I lipoteichoic acid biosynthesis (S. aureus) in an organism or community that the file does not name
Subsystem of filtered-Reactions.tbl (DriesClose/Validation-PaRMMoSaHN), a genome-scale metabolic model of an organism or community that the file does not name. It holds 44 reactions and 4 genes.

- UTP + Glucose-1-phosphate <=> PPi + UDP-glucose in the cytosol. UTP:alpha-D-glucose-1-phosphate uridylyltransferase (EC 2.7.7.64, 2.7.7.9), encoded by MAHDIM_07615.
- ATP + 1,2-Diacyl-sn-glycerol <=> ADP + 1,2-diacyl-sn-glycerol 3-phosphate in the cytosol. ATP:1,2-diacylglycerol 3-phosphotransferase (EC 2.7.1.107), encoded by MAHDIM_02735.
- CTP + 1,2-diacyl-sn-glycerol 3-phosphate <=> PPi + H+ + CDP-diacylglycerol in the cytosol. CTP:phosphatidate cytidyltransferase (EC 2.7.7.41), encoded by MAHDIM_12135.
- Glycerol-3-phosphate + CDP-diacylglycerol <=> CMP + Phosphatidylglycerophosphate in the cytosol. CDPdiacylglycerol:sn-glycerol-3-phosphate 3-phosphatidyltransferase (EC 2.7.8.5), encoded by MAHDIM_11365.
- ATP + 1,2-Diacyl-sn-glycerol didodecanoyl => ADP + 1,2-didodecanoyl-sn-glycerol 3-phosphate in the cytosol. diacylglycerol kinase (n-C12:0) (EC 2.7.1.107), encoded by MAHDIM_02735.
- CTP + 1,2-didodecanoyl-sn-glycerol 3-phosphate => PPi + H+ + CDP-1,2-didodecanoylglycerol in the cytosol. CDP-diacylglycerol synthetase (n-C12:0) (EC 2.7.7.41), encoded by MAHDIM_12135.
- Glycerol-3-phosphate + CDP-1,2-didodecanoylglycerol => CMP + Phosphatidylglycerophosphate didodecanoyl in the cytosol. Phosphatidylglycerol synthase (n-C12:0) (EC 2.7.8.5), encoded by MAHDIM_11365.
- ATP + 1,2-Diacyl-sn-glycerol ditetradecanoyl => ADP + 1,2-ditetradecanoyl-sn-glycerol 3-phosphate in the cytosol. diacylglycerol kinase (n-C14:0) (EC 2.7.1.107), encoded by MAHDIM_02735.
- CTP + 1,2-ditetradecanoyl-sn-glycerol 3-phosphate => PPi + H+ + CDP-1,2-ditetradecanoylglycerol in the cytosol. CDP-diacylglycerol synthetase (n-C14:0) (EC 2.7.7.41), encoded by MAHDIM_12135.
- Glycerol-3-phosphate + CDP-1,2-ditetradecanoylglycerol => CMP + Phosphatidylglycerophosphate ditetradecanoyl in the cytosol. Phosphatidylglycerol synthase (n-C14:0) (EC 2.7.8.5), encoded by MAHDIM_11365.
- ATP + 1,2-Diacyl-sn-glycerol ditetradec-7-enoyl => ADP + 1,2-ditetradec-7-enoyl-sn-glycerol 3-phosphate in the cytosol. diacylglycerol kinase (n-C14:1) (EC 2.7.1.107), encoded by MAHDIM_02735.
- CTP + 1,2-ditetradec-7-enoyl-sn-glycerol 3-phosphate => PPi + H+ + CDP-1,2-ditetradec-7-enoylglycerol in the cytosol. CDP-diacylglycerol synthetase (n-C14:1) (EC 2.7.7.41), encoded by MAHDIM_12135.
- Glycerol-3-phosphate + CDP-1,2-ditetradec-7-enoylglycerol => CMP + Phosphatidylglycerophosphate ditetradec-7-enoyl in the cytosol. Phosphatidylglycerol synthase (n-C14:1) (EC 2.7.8.5), encoded by MAHDIM_11365.
- ATP + 1,2-Diacyl-sn-glycerol dihexadecanoyl => ADP + 1,2-dihexadecanoyl-sn-glycerol 3-phosphate in the cytosol. diacylglycerol kinase (n-C16:0) (EC 2.7.1.107), encoded by MAHDIM_02735.
- CTP + 1,2-dihexadecanoyl-sn-glycerol 3-phosphate => PPi + H+ + CDP-1,2-dihexadecanoylglycerol in the cytosol. CDP-diacylglycerol synthetase (n-C16:0) (EC 2.7.7.41), encoded by MAHDIM_12135.
- Glycerol-3-phosphate + CDP-1,2-dihexadecanoylglycerol => CMP + Phosphatidylglycerophosphate dihexadecanoyl in the cytosol. Phosphatidylglycerol synthase (n-C16:0) (EC 2.7.8.5), encoded by MAHDIM_11365.
- ATP + 1,2-Diacyl-sn-glycerol dihexadec-9-enoyl => ADP + 1,2-dihexadec-9-enoyl-sn-glycerol 3-phosphate in the cytosol. diacylglycerol kinase (n-C16:1) (EC 2.7.1.107), encoded by MAHDIM_02735.
- CTP + 1,2-dihexadec-9-enoyl-sn-glycerol 3-phosphate => PPi + H+ + CDP-1,2-dihexadec-9-enoylglycerol in the cytosol. CDP-diacylglycerol synthetase (n-C16:1) (EC 2.7.7.41), encoded by MAHDIM_12135.
- Glycerol-3-phosphate + CDP-1,2-dihexadec-9-enoylglycerol => CMP + Phosphatidylglycerophosphate dihexadec-9-enoyl in the cytosol. Phosphatidylglycerol synthase (n-C16:1) (EC 2.7.8.5), encoded by MAHDIM_11365.
- ATP + 1,2-Diacyl-sn-glycerol dioctadecanoyl => ADP + 1,2-dioctadecanoyl-sn-glycerol 3-phosphate in the cytosol. diacylglycerol kinase (n-C18:0) (EC 2.7.1.107), encoded by MAHDIM_02735.
- CTP + 1,2-dioctadecanoyl-sn-glycerol 3-phosphate => PPi + H+ + CDP-1,2-dioctadecanoylglycerol in the cytosol. CDP-diacylglycerol synthetase (n-C18:0) (EC 2.7.7.41), encoded by MAHDIM_12135.
- Glycerol-3-phosphate + CDP-1,2-dioctadecanoylglycerol => CMP + Phosphatidylglycerophosphate dioctadecanoyl in the cytosol. Phosphatidylglycerol synthase (n-C18:0) (EC 2.7.8.5), encoded by MAHDIM_11365.
- ATP + 1,2-Diacyl-sn-glycerol dioctadec-11-enoyl => ADP + 1,2-dioctadec-11-enoyl-sn-glycerol 3-phosphate in the cytosol. diacylglycerol kinase (n-C18:1) (EC 2.7.1.107), encoded by MAHDIM_02735.
- CTP + 1,2-dioctadec-11-enoyl-sn-glycerol 3-phosphate => PPi + H+ + CDP-1,2-dioctadec-11-enoylglycerol in the cytosol. CDP-diacylglycerol synthetase (n-C18:1) (EC 2.7.7.41), encoded by MAHDIM_12135.
- Glycerol-3-phosphate + CDP-1,2-dioctadec-11-enoylglycerol => CMP + Phosphatidylglycerophosphate dioctadec-11-enoyl in the cytosol. Phosphatidylglycerol synthase (n-C18:1) (EC 2.7.8.5), encoded by MAHDIM_11365.
- ATP + 1,2-Diisoheptadecanoyl-sn-glycerol => ADP + 1,2-diisoheptadecanoyl-sn-glycerol 3-phosphate in the cytosol. isoheptadecanoyl-Diacylglycerol kinase (EC 2.7.1.107), encoded by MAHDIM_02735.
- CTP + 1,2-diisoheptadecanoyl-sn-glycerol 3-phosphate <=> PPi + H+ + CDP-1,2-diisoheptadecanoylglycerol in the cytosol. isoheptadecanoyl-phosphatidate cytidylyltransferase (EC 2.7.7.41), encoded by MAHDIM_12135.
- Glycerol-3-phosphate + CDP-1,2-diisoheptadecanoylglycerol <=> CMP + Diisoheptadecanoylphosphatidylglycerophosphate in the cytosol. isoheptadecanoyl-CDPdiacylglycerol:sn-glycerol-3-phosphate 3-phosphatidyltransferase (EC 2.7.8.5), encoded by MAHDIM_11365.
- ATP + 1,2-Dianteisoheptadecanoyl-sn-glycerol => ADP + 1,2-dianteisoheptadecanoyl-sn-glycerol 3-phosphate in the cytosol. anteisoheptadecanoyl-Diacylglycerol kinase (EC 2.7.1.107), encoded by MAHDIM_02735.
- CTP + 1,2-dianteisoheptadecanoyl-sn-glycerol 3-phosphate <=> PPi + H+ + CDP-1,2-dianteisoheptadecanoylglycerol in the cytosol. anteisoheptadecanoyl-phosphatidate cytidylyltransferase (EC 2.7.7.41), encoded by MAHDIM_12135.
- Glycerol-3-phosphate + CDP-1,2-dianteisoheptadecanoylglycerol <=> CMP + Dianteisoheptadecanoylphosphatidylglycerophosphate in the cytosol. anteisoheptadecanoyl-CDPdiacylglycerol:sn-glycerol-3-phosphate 3-phosphatidyltransferase (EC 2.7.8.5), encoded by MAHDIM_11365.
- ATP + 1,2-Diisotetradecanoyl-sn-glycerol => ADP + 1,2-diisotetradecanoyl-sn-glycerol 3-phosphate in the cytosol. isotetradecanoyl-Diacylglycerol kinase (EC 2.7.1.107), encoded by MAHDIM_02735.
- CTP + 1,2-diisotetradecanoyl-sn-glycerol 3-phosphate <=> PPi + H+ + CDP-1,2-diisotetradecanoylglycerol in the cytosol. isotetradecanoyl-phosphatidate cytidylyltransferase (EC 2.7.7.41), encoded by MAHDIM_12135.
- Glycerol-3-phosphate + CDP-1,2-diisotetradecanoylglycerol <=> CMP + Diisotetradecanoylphosphatidylglycerophosphate in the cytosol. isotetradecanoyl-CDPdiacylglycerol:sn-glycerol-3-phosphate 3-phosphatidyltransferase (EC 2.7.8.5), encoded by MAHDIM_11365.
- ATP + 1,2-Diisopentadecanoyl-sn-glycerol => ADP + 1,2-diisopentadecanoyl-sn-glycerol 3-phosphate in the cytosol. isopentadecanoyl-Diacylglycerol kinase (EC 2.7.1.107), encoded by MAHDIM_02735.
- CTP + 1,2-diisopentadecanoyl-sn-glycerol 3-phosphate <=> PPi + H+ + CDP-1,2-diisopentadecanoylglycerol in the cytosol. isopentadecanoyl-phosphatidate cytidylyltransferase (EC 2.7.7.41), encoded by MAHDIM_12135.
- Glycerol-3-phosphate + CDP-1,2-diisopentadecanoylglycerol <=> CMP + Diisopentadecanoylphosphatidylglycerophosphate in the cytosol. isopentadecanoyl-CDPdiacylglycerol:sn-glycerol-3-phosphate 3-phosphatidyltransferase (EC 2.7.8.5), encoded by MAHDIM_11365.
- ATP + 1,2-Dianteisopentadecanoyl-sn-glycerol => ADP + 1,2-dianteisopentadecanoyl-sn-glycerol 3-phosphate in the cytosol. anteisopentadecanoyl-Diacylglycerol kinase (EC 2.7.1.107), encoded by MAHDIM_02735.
- CTP + 1,2-dianteisopentadecanoyl-sn-glycerol 3-phosphate <=> PPi + H+ + CDP-1,2-dianteisopentadecanoylglycerol in the cytosol. anteisopentadecanoyl-phosphatidate cytidylyltransferase (EC 2.7.7.41), encoded by MAHDIM_12135.
- Glycerol-3-phosphate + CDP-1,2-dianteisopentadecanoylglycerol <=> CMP + Dianteisopentadecanoylphosphatidylglycerophosphate in the cytosol. anteisopentadecanoyl-CDPdiacylglycerol:sn-glycerol-3-phosphate 3-phosphatidyltransferase (EC 2.7.8.5), encoded by MAHDIM_11365.
- ATP + 1,2-Diisohexadecanoyl-sn-glycerol => ADP + 1,2-diisohexadecanoyl-sn-glycerol 3-phosphate in the cytosol. isohexadecanoyl-Diacylglycerol kinase (EC 2.7.1.107), encoded by MAHDIM_02735.
- CTP + 1,2-diisohexadecanoyl-sn-glycerol 3-phosphate <=> PPi + H+ + CDP-1,2-diisohexadecanoylglycerol in the cytosol. isohexadecanoyl-phosphatidate cytidylyltransferase (EC 2.7.7.41), encoded by MAHDIM_12135.
- Glycerol-3-phosphate + CDP-1,2-diisohexadecanoylglycerol <=> CMP + Diisohexadecanoylphosphatidylglycerophosphate in the cytosol. isohexadecanoyl-CDPdiacylglycerol:sn-glycerol-3-phosphate 3-phosphatidyltransferase (EC 2.7.8.5), encoded by MAHDIM_11365.
- CTP + 2-O-(3’-hydroxy)geranyl-3-O-geranyl-sn-glycerol => PPi + CDP-2-O-(3’-hydroxy)geranyl-3-O-geranyl-sn-glycerol in the cytosol. CDP-2-O-(3'-hydroxy)geranyl-3-O-geranyl-sn-glycerol synthase (EC 2.7.7.41), encoded by MAHDIM_12135.